# Cardiolipin Biosynthesis CL(18:0/18:2(9Z,12Z)/20:1(11Z)/20:1(11Z)) (SMP0099230, PW100253)

Organism: Drosophila melanogaster
Category: Metabolite Pathway / Metabolic

## Steps
1. NADH + Dihydroxyacetone phosphate + Hydrogen Ion => NAD + Glycerol 3-phosphate; enzyme: Glycerol-3-phosphate dehydrogenase [NAD(+)], cytoplasmic (Gpdh)
2. Stearoyl-CoA + Glycerol 3-phosphate => Coenzyme A + LPA(18:0/0:0); enzyme: BcDNA.GH07066 (mino)
3. Linoleoyl-CoA + LPA(18:0/0:0) => Coenzyme A + PA(18:0/18:2(9Z,12Z)); enzyme: 1-acyl-sn-glycerol-3-phosphate acyltransferase (Agpat1)
4. Transport: PA(18:0/18:2(9Z,12Z)) [Mitochondrial Outer Membrane] => PA(18:0/18:2(9Z,12Z)) [Mitochondrial Inner Membrane]
5. Cytidine triphosphate + PA(18:0/18:2(9Z,12Z)) => CDP-DG(18:0/18:2(9Z,12Z)) + Pyrophosphate; enzyme: Phosphatidate cytidylyltransferase (CdsA-RA); EC 2.7.7.41
6. CDP-DG(18:0/18:2(9Z,12Z)) + Glycerol 3-phosphate => Cytidine monophosphate + PGP(18:0/18:2(9Z,12Z)); enzyme: CDP-diacylglycerol--glycerol-3-phosphate 3-phosphatidyltransferase (PL D); EC 2.7.8.5
7. Water + PGP(18:0/18:2(9Z,12Z)) => PG(18:0/18:2(9Z,12Z)) + Phosphate; enzyme: Phosphatidylglycerophosphatase and protein-tyrosine phosphatase 1 (PTPMT1)
8. PG(18:0/18:2(9Z,12Z)) + CDP-DG(20:1(11Z)/20:1(11Z)) => Cytidine monophosphate + CL(18:0/18:2(9Z,12Z)/20:1(11Z)/20:1(11Z)); enzyme: Probable cardiolipin synthase (CMP-forming) (CLS)

## Linked pathways
Glycolysis via Dihydroxyacetone phosphate

## Proteins
Phosphatidate cytidylyltransferase (CdsA-RA, B6IDT4); BcDNA.GH07066 (mino, Q9Y137); 1-acyl-sn-glycerol-3-phosphate acyltransferase (Agpat1, Q9VYJ4); Glycerol-3-phosphate dehydrogenase [NAD(+)], cytoplasmic (Gpdh, Q9VML0); CDP-diacylglycerol--glycerol-3-phosphate 3-phosphatidyltransferase (PL D, Q9VE36); Phosphatidylglycerophosphatase and protein-tyrosine phosphatase 1 (PTPMT1, Q9VCI6); Probable cardiolipin synthase (CMP-forming) (CLS, Q9VBN4)

## Metabolites
CDP-DG(18:0/18:2(9Z,12Z)); CDP-DG(20:1(11Z)/20:1(11Z)); CL(18:0/18:2(9Z,12Z)/20:1(11Z)/20:1(11Z)); Coenzyme A; Cytidine monophosphate; Cytidine triphosphate; Dihydroxyacetone phosphate; Glycerol 3-phosphate; Hydrogen Ion; LPA(18:0/0:0); Linoleoyl-CoA; NAD; NADH; PA(18:0/18:2(9Z,12Z)); PG(18:0/18:2(9Z,12Z)); PGP(18:0/18:2(9Z,12Z)); Phosphate; Pyrophosphate; Stearoyl-CoA; Water

## Description
Cardiolipin (CL) is an important component of the inner mitochondrial membrane where it constitutes about 20% of the total lipid composition. It is essential for the optimal function of numerous enzymes that are involved in mitochondrial energy metabolism (Wikipedia). Cardiolipin biosynthesis occurs mainly in the mitochondria, but there also exists an alternative synthesis route for CDP-diacylglycerol that takes place in the endoplasmic reticulum. This second route may supplement this pathway. All membrane-localized enzymes are coloured dark green in the image. First, dihydroxyacetone phosphate (or glycerone phosphate) from glycolysis is used by the cytosolic enzyme glycerol-3-phosphate dehydrogenase [NAD(+)] to synthesize sn-glycerol 3-phosphate. Second, the mitochondrial outer membrane enzyme glycerol-3-phosphate acyltransferase esterifies an acyl-group to the sn-1 position of sn-glycerol 3-phosphate to form 1-acyl-sn-glycerol 3-phosphate (lysophosphatidic acid or LPA). Third, the enzyme 1-acyl-sn-glycerol-3-phosphate acyltransferase converts LPA into phosphatidic acid (PA or 1,2-diacyl-sn-glycerol 3-phosphate) by esterifying an acyl-group to the sn-2 position of the glycerol backbone. PA is then transferred to the inner mitochondrial membrane to continue cardiolipin synthesis. Fourth, magnesium-dependent phosphatidate cytidylyltransferase catalyzes the conversion of PA into CDP-diacylglycerol. Fifth, CDP-diacylglycerol--glycerol-3-phosphate 3-phosphatidyltransferase synthesizes phosphatidylglycerophosphate (PGP). Sixth, phosphatidylglycerophosphatase and protein-tyrosine phosphatase dephosphorylates PGP to form phosphatidylglycerol (PG). Last, cardiolipin synthase catalyzes the synthesis of cardiolipin by transferring a phosphatidyl group from a second CDP-diacylglycerol to PG. It requires a divalent metal cation cofactor.

## References
PMID 21676256, PMID 22409430, PMID 21985965, PMID 10731132, PMID 12537568, PMID 12537572